Lysine biosynthesis in Shigella flexneri serotype X (strain 2002017)
Subsystem of Path2Models BMID000000142334, a genome-scale metabolic model of Shigella flexneri serotype X (strain 2002017). It holds 15 reactions and 15 genes.
The model assigns no subsystems; reactions are grouped by the KEGG pathway of their KEGG reaction, so a group may be only a fragment of its pathway. Arrows are two-way because the pipeline did not curate directions.

reaction | equation | compartment | EC | gene rule | PMID
MNXR861_i: ATP:L-aspartate 4-phosphotransferase | ATP + L-aspartate(1-) <=> 4-phosphonato-L-aspartic acid(2-) + ADP | intracellular | 2.7.2.4 | SFxv_0001 or SFxv_4379 or SFxv_4558 | -
MNXR832_i: L-Aspartate-4-semialdehyde:NADP+ oxidoreductase (phosphorylating) | H(+) + 4-phosphonato-L-aspartic acid(2-) + NADPH <=> L-aspartate 4-semialdehyde + NADP(+) + phosphate | intracellular | 1.2.1.11 | SFxv_3773 | -
MNXR3044_i: L-Homoserine:NAD+ oxidoreductase | H(+) + NADH(2-) + L-aspartate 4-semialdehyde <=> L-homoserine zwitterion + NAD(+) | intracellular | 1.1.1.3 | SFxv_0001 or SFxv_4379 | -
MNXR3045_i: L-homoserine:NADP+ oxidoreductase | H(+) + L-aspartate 4-semialdehyde + NADPH <=> L-homoserine zwitterion + NADP(+) | intracellular | 1.1.1.3 | SFxv_0001 or SFxv_4379 | -
MNXR1556_i: 2,3,4,5-Tetrahydrodipicolinate:NADP+ oxidoreductase | H(+) + NADPH + (S)-2,3-dihydrodipicolinate <=> (S)-2,3,4,5-tetrahydrodipicolinate(2-) + NADP(+) | intracellular | 1.3.1.26 | SFxv_0029 | -
MNXR15595_i: 2,3,4,5-Tetrahydrodipicolinate:NAD+ oxidoreductase | H(+) + NADH(2-) + (S)-2,3-dihydrodipicolinate <=> (S)-2,3,4,5-tetrahydrodipicolinate(2-) + NAD(+) | intracellular | 1.3.1.26 | SFxv_0029 | -
MNXR5036_i: Succinyl-CoA:2,3,4,5-tetrahydropyridine-2,6-dicarboxylate N-succinyltransferase | H2O + (S)-2,3,4,5-tetrahydrodipicolinate(2-) + succinyl-CoA(5-) <=> CoA + L-2-succinylamino-6-oxoheptanedioate(3-) | intracellular | 2.3.1.117 | SFxv_0165 | -
MNXR32377_i: N-Succinyl-L-2,6-diaminoheptanedioate:2-oxoglutarate amino-transferase | L-2-succinylamino-6-oxoheptanedioate(3-) + L-glutamate <=> N-(3-carboxylatopropionyl)-LL-2,6-diaminopimelate(2-) + 2-oxoglutarate | intracellular | 2.6.1.17 | SFxv_3689 | -
MNXR4792_i: N-Succinyl-LL-2,6-diaminoheptanedioate amidohydrolase | succinate(2-) + (2S,6S)-2,6-diaminopimelic acid dizwitterion <=> N-(3-carboxylatopropionyl)-LL-2,6-diaminopimelate(2-) + H2O | intracellular | 3.5.1.18 | SFxv_2769 | -
MNXR61396_i: L-aspartate-4-semialdehyde hydro-lyase [adding pyruvate and cyclizing; (2S,4S)-4-hydroxy-2,3,4,5-tetrahydrodipicolinate-forming] | pyruvate + L-aspartate 4-semialdehyde <=> H(+) + H2O + (4S)-4-hydroxy-2,3,4,5-tetrahydro-(2S)-dipicolinate | intracellular | 4.3.3.-, 4.3.3.7 | SFxv_2776 | -
MNXR5251_i: UDP-N-acetylmuramoyl-L-alanyl-D-glutamyl-meso-2,6-diaminoheptanedioate:D-alanyl-D-alanine ligase(ADP-forming) | H(+) + UDP-N-acetylmuramoyl-L-alanyl-D-glutamyl-6-carboxy-L-lysyl-D-alanyl-D-alanine + ADP + phosphate <=> UDP-N-acetylmuramoyl-L-alanyl-D-gamma-glutamyl-meso-2,6-diaminoheptanedioate(4-) + ATP + D-alanyl-D-alanine | intracellular | 6.3.2.10, 6.3.2.15 | SFxv_0087 | -
MNXR5186_i: UDP-N-acetylmuramoyl-L-alanyl-D-glutamate:(L)-meso-2,6-diaminoheptanedioate gamma-ligase (ADP-forming) | H(+) + UDP-N-acetylmuramoyl-L-alanyl-D-gamma-glutamyl-meso-2,6-diaminoheptanedioate(4-) + ADP + phosphate <=> ATP + meso-2,6-diaminopimelic acid dizwitterion + UDP-N-acetylmuramoyl-L-alanyl-D-glutamate(4-) | intracellular | 6.3.2.13 | SFxv_0086 | -
MNXR1432_i: LL-2,6-Diaminoheptanedioate 2-epimerase | (2S,6S)-2,6-diaminopimelic acid dizwitterion <=> meso-2,6-diaminopimelic acid dizwitterion | intracellular | 5.1.1.7 | SFxv_4234 | -
MNXR1430_i: meso-2,6-diaminoheptanedioate carboxy-lyase (L-lysine-forming) | H(+) + meso-2,6-diaminopimelic acid dizwitterion <=> CO(2) + L-lysinium(1+) | intracellular | 4.1.1.20 | SFxv_3123 | -
MNXR3441_i: 2-Hydroxybutane-1,2,4-tricarboxylate hydro-lyase | H2O + but-1-ene-1,2,4-tricarboxylate <=> (2R)-homocitrate | intracellular | 4.2.1.114, 4.2.1.36, 4.2.1.79 | SFxv_0968 or SFxv_1451 | -